# Cardiolipin Biosynthesis CL(12:0/18:1(11Z)/12:0/18:1(9Z)) (PW007956)

Organism: Saccharomyces cerevisiae S288C
Source: YMDB

## Reactions of these enzymes among the pathway's metabolites
1. PA(12:0/18:1(11Z)) + Hydrogen Ion + Cytidine triphosphate => Pyrophosphate + CDP-DG(12:0/18:1(11Z)); enzyme: Phosphatidate cytidylyltransferase (CDS1), Phosphatidate cytidylyltransferase, mitochondrial (TAM41)
2. CDP-DG(12:0/18:1(11Z)) + Glycerol 3-phosphate => PGP(12:0/18:1(11Z)) + Hydrogen Ion + Cytidine monophosphate; enzyme: CDP-diacylglycerol--glycerol-3-phosphate 3-phosphatidyltransferase (PGS1)
3. PGP(12:0/18:1(11Z)) + Water => Phosphate + PG(12:0/18:1(11Z)); enzyme: Phosphatidylglycerophosphatase GEP4, mitochondrial (GEP4)
4. PG(12:0/18:1(11Z)) + CDP-DG(12:0/18:1(9Z)) => Cytidine monophosphate + Hydrogen Ion + CL(12:0/18:1(11Z)/12:0/18:1(9Z)); enzyme: Cardiolipin synthase (CRD1)
5. CL(12:0/18:1(11Z)/12:0/18:1(9Z)) => 1-MLCL(0:0/16:0/16:0/16:0); enzyme: Cld1p (N1P9W4)
6. 2-MLCL(16:0/16:0/16:0/0:0) => CL(12:0/18:1(11Z)/12:0/18:1(9Z)); enzyme: Taz1p (N1NWI7)

## Proteins
Probable 1-acyl-sn-glycerol-3-phosphate acyltransferase (SLC1, YDL052C, P33333); Glycerol-3-phosphate O-acyltransferase 1 (GPT1, YBL011W, P32784); Glycerol-3-phosphate O-acyltransferase 2 (GPT2, YKR067W, P36148); Lysophospholipid acyltransferase (ALE1, YOR175C, Q08548); CDP-diacylglycerol--glycerol-3-phosphate 3-phosphatidyltransferase (PGS1, YCL004W, P25578); Phosphatidate cytidylyltransferase (CDS1, YBR029C, P38221); Cardiolipin synthase (CRD1, YDL142C, Q07560); Lipase 5 (TGL5, YOR081C, Q12043); Lipase 4 (TGL4, YKR089C, P36165); Phosphatidylglycerophosphatase GEP4, mitochondrial (GEP4, YHR100C, P38812); Taz1p (N1NWI7); Cld1p (N1P9W4); Mitochondrial distribution and morphology protein 35 (MDM35, YKL053C-A, O60200); Mitochondrial distribution and morphology protein 10 (MDM10, YAL010C, P18409); Maintenance of mitochondrial morphology protein 1 (MMM1, YLL006W, P41800); Mitochondrial distribution and morphology protein 34 (MDM34, YGL219C, P53083); Phosphatidate cytidylyltransferase, mitochondrial (TAM41, YGR046W, P53230); Protein UPS1, mitochondrial (UPS1, YLR193C, Q05776); Lysophosphatidic acid:oleoyl-CoA acyltransferase 1 (LOA1, YPR139C, Q06508); Mitochondrial distribution and morphology protein 12 (MDM12, YOL009C, Q92328)

## Metabolites
Coenzyme A; Glycerol 3-phosphate; Pyrophosphate; LPA(16:0/0:0); Cytidine triphosphate; Palmityl-CoA; Dihydroxyacetone phosphate; Cytidine monophosphate; NADPH; NADP; hexadec-2-enoyl-CoA; palmitoyl-CoA; hydron; water; phosphate; PA(16:0/16:1(9Z)); CL(12:0/18:1(11Z)/12:0/18:1(9Z)); 1-MLCL(0:0/16:0/16:0/16:0); 2-MLCL(16:0/16:0/16:0/0:0); CDP-DG(12:0/18:1(11Z)); CDP-DG(12:0/18:1(9Z)); PA(12:0/18:1(11Z)); PGP(12:0/18:1(11Z)); PG(12:0/18:1(11Z)); Glycerone phosphate